Purine Metabolism in an organism or community that the file does not name
Subsystem of BOFsensitivity_HTf1 (jdtibochab/sensitivityAnalysis), a genome-scale metabolic model of an organism or community that the file does not name. It holds 3 reactions and 1 gene.

- ADP + ATP + H+ -> Phosphate + ap4a in the cytoplasm. ADP:ATP adenylyltransferase (EC 2.7.7.53), no gene assigned. KEGG R00126. Reaction present in the Nucleus. Diadenosine 5,5-P,P4-tetraphosphate (Ap4A) phosphorylase and Ap4A pyrophosphohydrolase activities have been purified from extracts of the green alga Scenedesmus obliquus and Chlorella vulgaris.
- Adenosine 5'-phosphosulfate + ATP -> Sulfate + ap4a in the cytoplasm. APS:ATP adenylyltransferase (EC 2.7.7.53), no gene assigned. KEGG R01618. Reaction present in the Nucleus. Diadenosine 5,5-P,P4-tetraphosphate (Ap4A) phosphorylase and Ap4A pyrophosphohydrolase activities have been purified from extracts of the green alga Scenedesmus obliquus and Chlorella vulgaris.
- H2O + apppa -> ADP + AMP + 2 H+ in the cytoplasm. bis(5-adenosyl)-triphosphatase (EC 3.6.1.29), encoded by snap_masked_Scaffold_346-abinit-gene-0.76. KEGG R00187. No references. Subcellular localization prediction methods determined that the reaction most likely takes place in the nucleus. High gene homology with C. variabilis was determined. Reaction from C. reinhardtii.